# Cardiolipin Biosynthesis CL(22:5(4Z,7Z,10Z,13Z,16Z)/22:6(4Z,7Z,10Z,13Z,16Z,19Z)/20:4(5Z,8Z,11Z,14Z)/18:0) (SMP0344506)

Organism: Mus musculus
Category: Metabolite Pathway / Metabolic

## Summary
Cardiolipin (CL) is an important component of the inner mitochondrial membrane where it constitutes about 20% of the total lipid composition. It is essential for the optimal function of numerous enzymes that are involved in mitochondrial energy metabolism (Wikipedia). Cardiolipin biosynthesis occurs mainly in the mitochondria, but there also exists an alternative synthesis route for CDP-diacylglycerol that takes place in the endoplasmic reticulum. This second route may supplement this pathway. All membrane-localized enzymes are coloured dark green in the image. First, dihydroxyacetone phosphate (or glycerone phosphate) from glycolysis is used by the cytosolic enzyme glycerol-3-phosphate dehydrogenase [NAD(+)] to synthesize sn-glycerol 3-phosphate. Second, the mitochondrial outer membrane enzyme glycerol-3-phosphate acyltransferase esterifies an acyl-group to the sn-1 position of sn-glycerol 3-phosphate to form 1-acyl-sn-glycerol 3-phosphate (lysophosphatidic acid or LPA). Third, the enzyme 1-acyl-sn-glycerol-3-phosphate acyltransferase converts LPA into phosphatidic acid (PA or 1,2-diacyl-sn-glycerol 3-phosphate) by esterifying an acyl-group to the sn-2 position of the glycerol backbone. PA is then transferred to the inner mitochondrial membrane to continue cardiolipin synthesis. Fourth, magnesium-dependent phosphatidate cytidylyltransferase catalyzes the conversion of PA into CDP-diacylglycerol. Fifth, CDP-diacylglycerol--glycerol-3-phosphate 3-phosphatidyltransferase synthesizes phosphatidylglycerophosphate (PGP). Sixth, phosphatidylglycerophosphatase and protein-tyrosine phosphatase dephosphorylates PGP to form phosphatidylglycerol (PG). Last, cardiolipin synthase catalyzes the synthesis of cardiolipin by transferring a phosphatidyl group from a second CDP-diacylglycerol to PG. It requires a divalent metal cation cofactor.

## Reactions among these elements
1. Dihydroxyacetone phosphate + NADH => Glycerol 3-phosphate + NAD; catalysed by Glycerol-3-phosphate dehydrogenase [NAD(+)], cytoplasmic (Gpd1)
2. Osbondoyl-CoA + Glycerol 3-phosphate => Coenzyme A + LysoPA(22:5(4Z,7Z,10Z,13Z,16Z)/0:0); catalysed by Glycerol-3-phosphate acyltransferase (Gpam)
3. LysoPA(22:5(4Z,7Z,10Z,13Z,16Z)/0:0) + Docosahexaenoyl-CoA => PA(22:5(4Z,7Z,10Z,13Z,16Z)/22:6(4Z,7Z,10Z,13Z,16Z,19Z)) + Coenzyme A; catalysed by 1-Acyl-sn-glycerol-3-phosphate acyltransferase epsilon (Agpat5)
4. Cytidine triphosphate + PA(22:5(4Z,7Z,10Z,13Z,16Z)/22:6(4Z,7Z,10Z,13Z,16Z,19Z)) => Pyrophosphate + CDP-DG(22:5(4Z,7Z,10Z,13Z,16Z)/22:6(4Z,7Z,10Z,13Z,16Z,19Z)); catalysed by Phosphatidate cytidylyltransferase 2 (Cds2)
5. CDP-DG(22:5(4Z,7Z,10Z,13Z,16Z)/22:6(4Z,7Z,10Z,13Z,16Z,19Z)) + Glycerol 3-phosphate => PGP(22:5(4Z,7Z,10Z,13Z,16Z)/22:6(4Z,7Z,10Z,13Z,16Z,19Z)) + Cytidine monophosphate; catalysed by CDP-diacylglycerol--glycerol-3-phosphate 3-phosphatidyltransferase, mitochondrial (Pgs1)

## Proteins
Glycerol-3-phosphate dehydrogenase [NAD(+)], cytoplasmic (Gpd1, P13707); Glycerol-3-phosphate dehydrogenase [NAD(+)], cytoplasmic (Gpd1, Q5DTS5); 1-Acyl-sn-glycerol-3-phosphate acyltransferase epsilon (Agpat5, Q9D1E8); 1-acyl-sn-glycerol-3-phosphate acyltransferase epsilon (Agpat5, Q8CGN6); Phosphatidate cytidylyltransferase 2 (Cds2, Q99L43); Phosphatidate cytidylyltransferase 2 (Cds2, Q6NSU1); CDP-diacylglycerol--glycerol-3-phosphate 3-phosphatidyltransferase, mitochondrial (Pgs1, Q8BHF7); CDP-diacylglycerol--glycerol-3-phosphate 3-phosphatidyltransferase, mitochondrial (Pgs1, Q8R4R7); Phosphatidylglycerophosphatase and protein-tyrosine phosphatase 1 (Ptpmt1, Q66GT5); Phosphatidylglycerophosphatase and protein-tyrosine phosphatase 1 (Ptpmt1, Q9D622); Glycerol-3-phosphate acyltransferase; Cardiolipin synthase

## Genes in the diagram
Gpam, Crls1

## Metabolites
CDP-DG(20:4(5Z,8Z,11Z,14Z)/18:0); CDP-DG(22:5(4Z,7Z,10Z,13Z,16Z)/22:6(4Z,7Z,10Z,13Z,16Z,19Z)); Coenzyme A; Cytidine monophosphate; Cytidine triphosphate; Dihydroxyacetone phosphate; Docosahexaenoyl-CoA; Glycerol 3-phosphate; Hydrogen Ion; LysoPA(22:5(4Z,7Z,10Z,13Z,16Z)/0:0); NAD; NADH; Osbondoyl-CoA; PA(22:5(4Z,7Z,10Z,13Z,16Z)/22:6(4Z,7Z,10Z,13Z,16Z,19Z)); PG(16:0/16:0); PGP(22:5(4Z,7Z,10Z,13Z,16Z)/22:6(4Z,7Z,10Z,13Z,16Z,19Z)); Phosphate; Pyrophosphate; Water

## References
PMID 3027100, PMID 3755721, PMID 3015943, PMID 1721057, PMID 16682971, PMID 16141072